MCF7_ecModel (SysBioChalmers/EnzymeConstrained_humanModels): Cholesterol biosynthesis 3  (Kandustch-Russell pathway)
Organism: Homo sapiens
16 reactions and 9 genes.

reaction | equation | compartment | EC | gene rule | PMID
HMR_1535No1: (No1) | H+ [cytosol] + lanosterol [cytosol] + NADPH [cytosol] + 0.00162443 prot_Q15392 [extracellular] -> 24,25-dihydrolanosterol [cytosol] + NADP+ [cytosol] | several | - | DHCR24 | -
HMR_1536No1: (No1) | 24,25-dihydrolanosterol [cytosol] + H+ [cytosol] + NADPH [cytosol] + O2 [cytosol] + 0.0440917 prot_Q16850 [extracellular] -> 4,4-dimethyl-14alpha-hydroxymethyl-5alpha-cholesta-8-en-3beta-ol [cytosol] + H2O [cytosol] + NADP+ [cytosol] | several | - | CYP51A1 | -
HMR_1538No1: (No1) | 4,4-dimethyl-14alpha-hydroxymethyl-5alpha-cholesta-8-en-3beta-ol [cytosol] + H+ [cytosol] + NADPH [cytosol] + O2 [cytosol] + 0.0440917 prot_Q16850 [extracellular] -> 4,4-dimethyl-14alpha-formyl-5alpha-cholesta-8-en-3beta-ol [cytosol] + 2 H2O [cytosol] + NADP+ [cytosol] | several | - | CYP51A1 | -
HMR_1539No1: (No1) | 4,4-dimethyl-14alpha-formyl-5alpha-cholesta-8-en-3beta-ol [cytosol] + H+ [cytosol] + NADPH [cytosol] + O2 [cytosol] + 0.0440917 prot_Q16850 [extracellular] -> 4,4-dimethyl-5alpha-cholesta-8,14-dien-3-beta-ol [cytosol] + formate [cytosol] + H2O [cytosol] + NADP+ [cytosol] | several | - | CYP51A1 | -
arm_HMR_1540: (arm) | 4,4-dimethyl-5alpha-cholesta-8,14-dien-3-beta-ol + H+ + NADPH -> pmet_HMR_1540 | cytosol | - | LBR or TM7SF2 | -
arm_HMR_1543: (arm) | 4,4-dimethyl-5alpha-cholesta-8-en-3-beta-ol + H+ + NADPH + O2 -> pmet_HMR_1543 | cytosol | - | MSMO1 or FAXDC2 | -
arm_HMR_1544: (arm) | 4alpha-hydroxymethyl-4beta-methyl-5alpha-cholesta-8-en-3beta-ol + H+ + NADPH + O2 -> pmet_HMR_1544 | cytosol | - | MSMO1 or FAXDC2 | -
arm_HMR_1545: (arm) | 4alpha-formyl-4beta-methyl-5alpha-cholesta-8-en-3beta-ol + H+ + NADPH + O2 -> pmet_HMR_1545 | cytosol | - | MSMO1 or FAXDC2 | -
HMR_1546No1: (No1) | 4alpha-carboxy-4beta-methyl-5alpha-cholesta-8-en-3beta-ol [cytosol] + NADP+ [cytosol] + 1.10668e-06 prot_Q15738 [extracellular] -> 4alpha-methyl-5alpha-cholesta-8-en-3-one [cytosol] + CO2 [cytosol] + H+ [cytosol] + NADPH [cytosol] | several | - | NSDHL | -
HMR_1547No1: (No1) | 4alpha-methyl-5alpha-cholesta-8-en-3-one [cytosol] + H+ [cytosol] + NADPH [cytosol] + 0.000380518 prot_P56937 [extracellular] -> 4alpha-methyl-cholesta-8-enol [cytosol] + NADP+ [cytosol] | several | - | HSD17B7 | -
arm_HMR_1548: (arm) | 4alpha-methyl-cholesta-8-enol + H+ + NADPH + O2 -> pmet_HMR_1548 | cytosol | - | MSMO1 or FAXDC2 | -
arm_HMR_1549: (arm) | 4alpha-hydroxymethyl-5alpha-cholesta-8-en-3beta-ol + H+ + NADPH + O2 -> pmet_HMR_1549 | cytosol | - | MSMO1 or FAXDC2 | -
arm_HMR_1550: (arm) | 4alpha-formyl-5alpha-cholesta-8-en-3beta-ol + H+ + NADPH + O2 -> pmet_HMR_1550 | cytosol | - | MSMO1 or FAXDC2 | -
HMR_1551No1: (No1) | 4alpha-carboxy-5alpha-cholesta-8-en-3beta-ol [cytosol] + NADP+ [cytosol] + 1.10668e-06 prot_Q15738 [extracellular] -> 5alpha-cholesta-8-en-3-one [cytosol] + CO2 [cytosol] + H+ [cytosol] + NADPH [cytosol] | several | - | NSDHL | -
HMR_1552No1: (No1) | 5alpha-cholesta-8-en-3-one [cytosol] + H+ [cytosol] + NADPH [cytosol] + 0.000380518 prot_P56937 [extracellular] -> cholestenol [cytosol] + NADP+ [cytosol] | several | - | HSD17B7 | -
HMR_1553No1: (No1) | cholestenol [cytosol] + 0.000656685 prot_Q15125 [extracellular] -> lathosterol [cytosol] | several | - | EBP | -

Genes: DHCR24, CYP51A1, LBR, TM7SF2, MSMO1, FAXDC2, NSDHL, HSD17B7, EBP